RPMI_8226 (SysBioChalmers/EnzymeConstrained_humanModels): Propanoate metabolism
Organism: Homo sapiens
17 reactions and 35 genes.

reaction | equation | compartment | EC | gene rule | PMID
HMR_3800 | 2-oxobutyrate + CoA + NAD+ => CO2 + NADH + propanoyl-CoA | mitochondria | 1.2.7.2 | BCKDHB and DLD and DBT and BCKDHA | 2649080, 283398, 3718468, 9381974
HMR_3212 | FAD + propanoyl-CoA <=> acrylyl-CoA + FADH2 | mitochondria | 1.3.99.3 | ACAD10 or ACADM or ACAD8 or ACAD9 or ACADSB or ACAD11 | -
HMR_3797 | AMP + PPi + propanoyl-CoA <=> ATP + CoA + propanoate | mitochondria | 6.2.1.17 | ACSS3 or ACSS2 or ACSS1 | 10843999, 11150295, 1924964, 2009071, 7341659
HMR_4460 | ATP + H+ + propanoate <=> PPi + propinol adenylate | mitochondria | 6.2.1.1, 6.2.1.17 | ACSS3 or ACSS2 or ACSS1 | 10843999, 1924964, 2009071, 2884217, 7341659
Formation of 2-Methyl-3-Oxo-Valeryl Coa | 2 propanoyl-CoA <=> CoA + 2-Methyl-3-Oxo-Valeryl Coenzyme A | mitochondria | 2.3.1.9 | ACAT1 | -
HMR_4105 | H+ + malonyl-CoA => acetyl-CoA + CO2 | cytosol | 4.1.1.9 | MLYCD | 101148, 10455107, 15003260, 4180063, 4731972, 5578610, 9869665
HMR_4106 | H+ + malonyl-CoA => acetyl-CoA + CO2 | mitochondria | 4.1.1.9 | MLYCD | 101148, 10455107, 15003260, 4180063, 4731972, 5578610, 9869665
HMR_4107 | H+ + malonyl-CoA => acetyl-CoA + CO2 | peroxisome | 4.1.1.9 | MLYCD | 101148, 10455107, 15003260, 4180063, 4731972, 5578610, 9869665
HMR_4741 | 3-hydroxypropionyl-CoA + H2O => CoA + H+ + hydracrylate | mitochondria | 3.1.2.4 | HIBCH | 10989434, 8188708, 8824301
HMR_4497 | hydracrylate + NAD+ => 3-oxopropanoate + H+ + NADH | mitochondria | 1.1.1.59 | DHCR24 | 13672942
HMR_4282 | 3-oxopropanoate + CoA + NAD+ => acetyl-CoA + CO2 + NADH | mitochondria | 1.2.1.18, 1.2.1.27 | ALDH6A1 | 10989432, 1527093, 2768248, 4285894
3-Oxopropionyl Coenzyme A:NAD+ Oxidoreductase | 2 H+ + malonyl-CoA + NADPH <=> H2O + NADP+ + 3-oxopropionyl-CoA | mitochondria | - | - | -
HMR 9804 | 3-hydroxypropionyl-CoA + NADP+ <=> H+ + NADPH + 3-oxopropionyl-CoA | mitochondria | 1.1.1.- | HSD3B7 or DHRS2 or HTATIP2 or RDH10 or CBR4 or CTBP1 or RDH13 or BDH2 or HSD11B1L or HSD11B2 or SDR42E1 or WWOX or AKR1C1 or ADH5 or HSD17B11 or HSD17B8 or RDH14 | -
HMR_0153 | AMP + PPi + propanoyl-CoA <=> ATP + CoA + propanoate | cytosol | 6.2.1.17, 6.2.1.1, 3.1.2.2 | ACSS3 or ACSS2 or ACSS1 | 11013297, 10843999, 11150295, 1924964, 2009071, 7341659
HMR_4459 | ATP + H+ + propanoate <=> PPi + propinol adenylate | cytosol | 6.2.1.1, 6.2.1.17 | ACSS3 or ACSS2 or ACSS1 | 10843999, 1924964, 2009071, 2884217, 7341659
HMR_4331 | AMP + H+ + propanoyl-CoA <=> CoA + propinol adenylate | cytosol | 6.2.1.17, 6.2.1.1 | ACSS3 or ACSS2 or ACSS1 | 10843999, 1924964, 2009071, 2884217, 7341659
Acetate Coenzyme A Ligase (ADP-Forming) | ATP + CoA + propanoate => ADP + Pi + propanoyl-CoA | cytosol | 6.2.1.13 | ACSS2 | 10843999